Cardiolipin Biosynthesis CL(11:0/11:0/a-17:0/25:0) (SMP0606554)

Organism: Rattus norvegicus
Category: Metabolite Pathway / Metabolic
Propagated by homology from SMP0182753

Summary
Cardiolipin (CL) is an important component of the inner mitochondrial membrane where it constitutes about 20% of the total lipid composition. It is essential for the optimal function of numerous enzymes that are involved in mitochondrial energy metabolism (Wikipedia). Cardiolipin biosynthesis occurs mainly in the mitochondria, but there also exists an alternative synthesis route for CDP-diacylglycerol that takes place in the endoplasmic reticulum. This second route may supplement this pathway. All membrane-localized enzymes are coloured dark green in the image. First, dihydroxyacetone phosphate (or glycerone phosphate) from glycolysis is used by the cytosolic enzyme glycerol-3-phosphate dehydrogenase [NAD(+)] to synthesize sn-glycerol 3-phosphate. Second, the mitochondrial outer membrane enzyme glycerol-3-phosphate acyltransferase esterifies an acyl-group to the sn-1 position of sn-glycerol 3-phosphate to form 1-acyl-sn-glycerol 3-phosphate (lysophosphatidic acid or LPA). Third, the enzyme 1-acyl-sn-glycerol-3-phosphate acyltransferase converts LPA into phosphatidic acid (PA or 1,2-diacyl-sn-glycerol 3-phosphate) by esterifying an acyl-group to the sn-2 position of the glycerol backbone. PA is then transferred to the inner mitochondrial membrane to continue cardiolipin synthesis. Fourth, magnesium-dependent phosphatidate cytidylyltransferase catalyzes the conversion of PA into CDP-diacylglycerol. Fifth, CDP-diacylglycerol--glycerol-3-phosphate 3-phosphatidyltransferase synthesizes phosphatidylglycerophosphate (PGP). Sixth, phosphatidylglycerophosphatase and protein-tyrosine phosphatase dephosphorylates PGP to form phosphatidylglycerol (PG). Last, cardiolipin synthase catalyzes the synthesis of cardiolipin by transferring a phosphatidyl group from a second CDP-diacylglycerol to PG. It requires a divalent metal cation cofactor.

References
PMID 15057822, PMID 22673903, PMID 15489334, PMID 15632090